Pathway: Fatty acid metabolism - Candidatus Nitrosomarinus catalinensis
KEGG pathway nct01212
Organism: Candidatus Nitrosomarinus catalinensis (Prokaryotes > Archaea > Nitrososphaerota > Nitrosomarinus)
Derived from the reference map by orthology, which does not show that the pathway is active here.
Class: Pathway map

Reactions:
- Acetoacetyl-[acp] => (3R)-3-Hydroxybutanoyl-[acyl-carrier protein]. (3R)-3-Hydroxybutanoyl-[acyl-carrier protein] + NADP+ <=> Acetoacetyl-[acp] + NADPH + H+ (R04533, EC 1.1.1.100). Catalysed by 3-oxoacyl-[acyl-carrier protein] reductase: NMSP_0169.
- 3-Oxohexanoyl-[acp] => (3R)-3-Hydroxyhexanoyl-[acyl-carrier protein]. (3R)-3-Hydroxyhexanoyl-[acyl-carrier protein] + NADP+ <=> 3-Oxohexanoyl-[acp] + NADPH + H+ (R04953, EC 1.1.1.100). Catalysed by 3-oxoacyl-[acyl-carrier protein] reductase: NMSP_0169.
- 3-Oxooctanoyl-[acp] => (3R)-3-Hydroxyoctanoyl-[acyl-carrier protein]. (3R)-3-Hydroxyoctanoyl-[acyl-carrier protein] + NADP+ <=> 3-Oxooctanoyl-[acp] + NADPH + H+ (R04536, EC 1.1.1.100). Catalysed by 3-oxoacyl-[acyl-carrier protein] reductase: NMSP_0169.
- 3-Oxodecanoyl-[acp] => (3R)-3-Hydroxydecanoyl-[acyl-carrier protein]. (3R)-3-Hydroxydecanoyl-[acyl-carrier protein] + NADP+ <=> 3-Oxodecanoyl-[acp] + NADPH (R04534, EC 1.1.1.100). Catalysed by 3-oxoacyl-[acyl-carrier protein] reductase: NMSP_0169.
- 3-Oxododecanoyl-[acp] => (3R)-3-Hydroxydodecanoyl-[acyl-carrier protein]. (3R)-3-Hydroxydodecanoyl-[acyl-carrier protein] + NADP+ <=> 3-Oxododecanoyl-[acp] + NADPH + H+ (R04964, EC 1.1.1.100). Catalysed by 3-oxoacyl-[acyl-carrier protein] reductase: NMSP_0169.
- 3-Oxotetradecanoyl-[acp] => (3R)-3-Hydroxytetradecanoyl-[acyl-carrier protein]. (3R)-3-Hydroxytetradecanoyl-[acyl-carrier protein] + NADP+ <=> 3-Oxotetradecanoyl-[acp] + NADPH + H+ (R04566, EC 1.1.1.100). Catalysed by 3-oxoacyl-[acyl-carrier protein] reductase: NMSP_0169.
- 3-Oxohexadecanoyl-[acp] => (3R)-3-Hydroxypalmitoyl-[acyl-carrier protein]. (3R)-3-Hydroxypalmitoyl-[acyl-carrier protein] + NADP+ <=> 3-Oxohexadecanoyl-[acp] + NADPH + H+ (R04543, EC 1.1.1.100). Catalysed by 3-oxoacyl-[acyl-carrier protein] reductase: NMSP_0169.
- 3-Oxohexanoyl-CoA <=> Butanoyl-CoA + Acetyl-CoA. Acetyl-CoA + Butanoyl-CoA <=> CoA + 3-Oxohexanoyl-CoA (R01177, EC 2.3.1.9). Catalysed by acetyl-CoA C-acetyltransferase: NMSP_0799, NMSP_1574.
- Acetoacetyl-CoA <=> Acetyl-CoA. 2 Acetyl-CoA <=> CoA + Acetoacetyl-CoA (R00238, EC 2.3.1.9). Catalysed by acetyl-CoA C-acetyltransferase: NMSP_0799, NMSP_1574.
- 3-Oxostearoyl-[acp] => (3R)-3-Hydroxyoctadecanoyl-[acyl-carrier protein]. 3-Oxostearoyl-[acp] + NADPH + H+ <=> (3R)-3-Hydroxyoctadecanoyl-[acyl-carrier protein] + NADP+ (R07763, EC 1.1.1.100). Catalysed by 3-oxoacyl-[acyl-carrier protein] reductase: NMSP_0169.
